One subsystem of SRR9274835.asm1 (Gibbons-Lab/2021_microbiome_course_data), a genome-scale metabolic model of an organism or community that the file does not name: 3 reactions and 7 genes.
The model file names no subsystems; reactions are grouped by the subsystem or pathway that their identifiers have in BiGG, VMH, KEGG or MetaCyc, so a group may be only a fragment of its pathway.

- H+ + Trans-Hex-2-enoyl-CoA + NADH <-> Hexanoyl-CoA (n-C6:0CoA) + NAD+ in the cytosol. Acyl-CoA dehydrogenase (hexanoyl-CoA) (EC 1.3.1.44), no gene assigned. MetaNetX MNXR95308.
- ATP + CoA + Tetradecanoate (n-C14:0) -> AMP + Diphosphate + Tetradecanoyl-CoA (n-C14:0CoA) in the cytosol. Fatty acid  CoA ligase  tetradecanoate, encoded by k141_111_106 or k141_111_179 or k141_119_38 or k141_341_47 or k141_341_52 or k141_69_24. MetaNetX MNXR99145.
- (R)-3-Hydroxybutyryl-CoA + H2O -> (R)-3-Hydroxybutanoate + CoA + H+ in the cytosol. R hydroxy acyl CoA thioesterase  C40, encoded by k141_327_83.

Genes: k141_111_106, k141_111_179, k141_119_38, k141_341_47, k141_341_52, k141_69_24, k141_327_83

Subsystem: Fatty Acid Degradation